Streptococcus_danieliae_DSM22233.comb (thh32/MiMiC2): Glycerolipid metabolism
Organism: Streptococcus danieliae
3 reactions.
The model file names no subsystems; reactions are grouped by the subsystem or pathway that their identifiers have in BiGG, VMH, KEGG or MetaCyc, so a group may be only a fragment of its pathway.

- NAD + Glycerol <-> H+ + NADH + D-Glyceraldehyde in the cytosol. Glycerol:NAD+ oxidoreductase (EC 1.1.1.21, 1.1.1.139), no gene assigned.
- H2O + NAD + D-Glyceraldehyde -> 2 H+ + NADH + Glycerate in the cytosol. D-Glyceraldehyde:NAD+ oxidoreductase (EC 1.2.1.3, 1.1.1.70), no gene assigned.
- NADP + Glycerol <-> H+ + NADPH + D-Glyceraldehyde in the cytosol. Glycerol:NADP+ oxidoreductase (EC 1.1.1.21, 1.1.1.139), no gene assigned.